Cardiolipin Biosynthesis CL(i-14:0/i-15:0/i-22:0/a-17:0)[rac] (PW539121)

Organism: Mus musculus
Category: Metabolic
Propagated by homology from PW450601

Reactions among these elements:
1. Dihydroxyacetone phosphate + NADH => Glycerol 3-phosphate + NAD; catalysed by Glycerol-3-phosphate dehydrogenase [NAD(+)], cytoplasmic (Gpd1)
2. Isotetradecanoyl-CoA + Glycerol 3-phosphate => Coenzyme A + LysoPA(i-14:0/0:0); catalysed by Glycerol-3-phosphate acyltransferase
3. LysoPA(i-14:0/0:0) + Isopentadecanoyl-CoA => PA(i-14:0/i-15:0) + Coenzyme A; catalysed by 1-Acyl-sn-glycerol-3-phosphate acyltransferase epsilon
4. Cytidine triphosphate + PA(i-14:0/i-15:0) => Pyrophosphate + CDP-DG(i-14:0/i-15:0); catalysed by Phosphatidate cytidylyltransferase 2
5. CDP-DG(i-14:0/i-15:0) + Glycerol 3-phosphate => PGP(i-14:0/i-15:0) + Cytidine monophosphate; catalysed by CDP-diacylglycerol--glycerol-3-phosphate 3-phosphatidyltransferase, mitochondrial

Proteins:
Glycerol-3-phosphate dehydrogenase [NAD(+)], cytoplasmic (Gpd1, P13707); Glycerol-3-phosphate dehydrogenase [NAD(+)], cytoplasmic (Gpd1, Q5DTS5); 1-Acyl-sn-glycerol-3-phosphate acyltransferase epsilon (Agpat5, Q9D1E8); 1-acyl-sn-glycerol-3-phosphate acyltransferase epsilon (Agpat5, Q8CGN6); Phosphatidate cytidylyltransferase 2 (Cds2, Q99L43); Phosphatidate cytidylyltransferase 2 (Cds2, Q6NSU1); CDP-diacylglycerol--glycerol-3-phosphate 3-phosphatidyltransferase, mitochondrial (Pgs1, Q8BHF7); CDP-diacylglycerol--glycerol-3-phosphate 3-phosphatidyltransferase, mitochondrial (Pgs1, Q8R4R7); Phosphatidylglycerophosphatase and protein-tyrosine phosphatase 1 (Ptpmt1, Q66GT5); Phosphatidylglycerophosphatase and protein-tyrosine phosphatase 1 (Ptpmt1, Q9D622); Glycerol-3-phosphate acyltransferase; Cardiolipin synthase

Genes in the diagram:
Gpam, Crls1

Metabolites:
CDP-DG(i-14:0/i-15:0); CDP-DG(i-22:0/a-17:0); Coenzyme A; Cytidine monophosphate; Cytidine triphosphate; Dihydroxyacetone phosphate; Glycerol 3-phosphate; Hydrogen Ion; Isopentadecanoyl-CoA; Isotetradecanoyl-CoA; LysoPA(i-14:0/0:0); NAD; NADH; PA(i-14:0/i-15:0); PG(16:0/16:0); PGP(i-14:0/i-15:0); Phosphate; Pyrophosphate; Water

Summary:
Cardiolipin (CL) is an important component of the inner mitochondrial membrane where it constitutes about 20% of the total lipid composition. It is essential for the optimal function of numerous enzymes that are involved in mitochondrial energy metabolism (Wikipedia). Cardiolipin biosynthesis occurs mainly in the mitochondria, but there also exists an alternative synthesis route for CDP-diacylglycerol that takes place in the endoplasmic reticulum. This second route may supplement this pathway. All membrane-localized enzymes are coloured dark green in the image. First, dihydroxyacetone phosphate (or glycerone phosphate) from glycolysis is used by the cytosolic enzyme glycerol-3-phosphate dehydrogenase [NAD(+)] to synthesize sn-glycerol 3-phosphate. Second, the mitochondrial outer membrane enzyme glycerol-3-phosphate acyltransferase esterifies an acyl-group to the sn-1 position of sn-glycerol 3-phosphate to form 1-acyl-sn-glycerol 3-phosphate (lysophosphatidic acid or LPA). Third, the enzyme 1-acyl-sn-glycerol-3-phosphate acyltransferase converts LPA into phosphatidic acid (PA or 1,2-diacyl-sn-glycerol 3-phosphate) by esterifying an acyl-group to the sn-2 position of the glycerol backbone. PA is then transferred to the inner mitochondrial membrane to continue cardiolipin synthesis. Fourth, magnesium-dependent phosphatidate cytidylyltransferase catalyzes the conversion of PA into CDP-diacylglycerol. Fifth, CDP-diacylglycerol--glycerol-3-phosphate 3-phosphatidyltransferase synthesizes phosphatidylglycerophosphate (PGP). Sixth, phosphatidylglycerophosphatase and protein-tyrosine phosphatase dephosphorylates PGP to form phosphatidylglycerol (PG). Last, cardiolipin synthase catalyzes the synthesis of cardiolipin by transferring a phosphatidyl group from a second CDP-diacylglycerol to PG. It requires a divalent metal cation cofactor.